One subsystem of YT_bin_39_pep (JianfengLiu1/Biohydrogen_GEMs_iMeta), a genome-scale metabolic model of an organism or community that the file does not name: 3 reactions and 2 genes.
The model file names no subsystems; reactions are grouped by the subsystem or pathway that their identifiers have in BiGG, VMH, KEGG or MetaCyc, so a group may be only a fragment of its pathway.

- Alpha L Arabinan + 3 H2O -> 3 L-Arabinose in the extracellular space. Alpha N arabinofuranosidase, encoded by YT_bin_39_GM000644.
- 2-Methylcitrate <-> Methylisocitrate in the cytosol. Methyl cis aconitase, no gene assigned.
- Beta D glucose 6 phosphate <-> Beta D Glucose 1 phosphate in the cytosol. B phosphoglucomutase (EC 5.4.2.6), encoded by YT_bin_39_GM001591.

Genes: YT_bin_39_GM000644, YT_bin_39_GM001591

Subsystem: Carbohydrates and related molecules